Cysteine and methionine metabolism in Lachnospiraceae bacterium UBA5899
Subsystem of 1952106.0 (lanl/friendlyNets), a genome-scale metabolic model of Lachnospiraceae bacterium UBA5899. It holds 14 reactions and 12 genes.
The model file names no subsystems; reactions are grouped by the subsystem or pathway that their identifiers have in BiGG, VMH, KEGG or MetaCyc, so a group may be only a fragment of its pathway.

1. acetyl-CoA:L-serine O-acetyltransferase, EC 2.3.1.30
   Acetyl-CoA + L-Serine -> CoA + O-Acetyl-L-serine  (cytosol)
   Genes: MCX4270524.1

2. O3-acetyl-L-serine:hydrogen-sulfide 2-amino-2-carboxyethyltransferase, EC 2.5.1.47, 2.5.1.65
   H2S + O-Acetyl-L-serine -> Acetate + L-Cysteine  (cytosol)
   Genes: MCX4267208.1

3. L-Cysteine:2-oxoglutarate aminotransferase, EC 2.6.1.1, 2.6.1.3
   2-Oxoglutarate + L-Cysteine <-> Mercaptopyruvate + L-Glutamate  (cytosol)
   Genes: MCX4268098.1 or MCX4269893.1 or MCX4267928.1

4. O-Succinyl-L-homoserine succinate-lyase (adding cysteine), EC 2.5.1.48, 4.2.99.9
   L-Cysteine + O-Succinyl-L-homoserine <-> (2R)-2-azaniumyl-4-{[(2R)-2-azaniumyl-2-carboxylatoethyl]sulfanyl}butanoate + Succinate + H+  (cytosol)
   Genes: MCX4269211.1 or MCX4270573.1

5. Methylthioadenosine methylthioribohydrolase, EC 3.2.2.16, 3.2.2.9
   5-Methylthioadenosine + H2O <-> Adenine + 5-Methylthio-D-ribose  (cytosol)
   Genes: MCX4267720.1 and MCX4267720.1

6. S-Adenosyl-L-homocysteine homocysteinylribohydrolase, EC 3.2.2.9
   S-Adenosyl-homocysteine + H2O <-> Adenine + S-Ribosylhomocysteine  (cytosol)
   Genes: MCX4267720.1

7. S-Adenosyl-L-homocysteine hydrolase, EC 3.3.1.1
   H2O + S-Adenosyl-homocysteine <-> Homocysteine + Adenosine  (cytosol)
   Genes: MCX4269980.1

8. 5-Methyltetrahydrofolate:L-homocysteine S-methyltransferase, EC 2.1.1.13
   Homocysteine + 5-Methyltetrahydrofolate <-> L-Methionine + Tetrahydrofolate  (cytosol)
   Genes: MCX4269846.1

9. ATP:L-methionine S-adenosyltransferase, EC 2.5.1.6
   L-Methionine + H2O + ATP -> S-Adenosyl-L-methionine + Phosphate + PPi + H+  (cytosol)
   Genes: MCX4267941.1

10. Succinyl-CoA:L-homoserine O-succinyltransferase, EC 2.3.1.46
   Succinyl-CoA + L-Homoserine -> CoA + O-Succinyl-L-homoserine  (cytosol)
   Genes: MCX4268781.1

11. O4-succinyl-L-homoserine:hydrogen sulfide S-(3-amino-3-carboxypropyl)transferase, EC 2.5.1.-, 2.5.1.48
   O-Succinyl-L-homoserine + H2S -> Succinate + Homocysteine  (cytosol)
   Genes: MCX4269211.1 or MCX4270573.1

12. Acetyl-CoA:L-homoserine O-acetyltransferase, EC 2.3.1.31
   Acetyl-CoA + L-Homoserine -> CoA + O-Acetyl-L-homoserine  (cytosol)

13. O-acetyl-L-homoserine acetate-lyase (L-homocysteine forming)
   O-Acetyl-L-homoserine + H2S2O3 + trdrd -> Acetate + H+ + Sulfite + Homocysteine + trdox  (cytosol)
   Genes: MCX4269211.1 or MCX4270573.1

14. O-acetyl-L-homoserine:hydrogen sulfide S-(3-amino-3-carboxypropyl)transferase, EC 2.5.1.49, 4.2.99.10
   H2S + O-Acetyl-L-homoserine -> Acetate + Homocysteine  (cytosol)
   Genes: MCX4269211.1 or MCX4270573.1

Genes: MCX4270524.1, MCX4267720.1, MCX4267208.1, MCX4269211.1, MCX4270573.1, MCX4267941.1, MCX4268098.1, MCX4269893.1, MCX4267928.1, MCX4269846.1, MCX4269980.1, MCX4268781.1